P3_H5 (Mvgnu/glyclact): Butanoate metabolism
Organism: an organism or community that the file does not name
12 reactions and 7 genes.
The model file names no subsystems; reactions are grouped by the subsystem or pathway that their identifiers have in BiGG, VMH, KEGG or MetaCyc, so a group may be only a fragment of its pathway.

reaction | equation | compartment | EC | gene rule | PMID
ALCD4y: Alcohol dehydrogenase (butanol) NADP depnedent | Butanol + NADP+ → Butanal + H+ + NADPH | cytosol | 1.1.1.-, 1.1.1.1, 1.1.1.188, 1.1.1.2, 1.1.1.21 | - | -
BTS: Butanol synthase | Butanal + H+ + NADH ⇌ 1-Butanol + NAD+ | cytosol | 1.1.1.- | GLKHGKOO_00463 or GLKHGKOO_01668 | -
BTS_nadph: Butanol synthase (NADPH) | Butanal + H+ + NADPH → 1-Butanol + NADP+ | cytosol | 1.1.1.-, 1.1.1.1, 1.1.1.188, 1.1.1.2, 1.1.1.21 | - | -
BDH: 3-HYDROXYBUTYRATE-DEHYDROGENASE-RXN | (R)-3-Hydroxybutanoate + NAD+ ⇌ Acetoacetate + H+ + NADH | cytosol | 1.1.1.30 | GLKHGKOO_03078 | -
HCO3E: HCO3 equilibration reaction | CO2 + H2O ⇌ H+ + Bicarbonate | cytosol | 4.2.1.1 | GLKHGKOO_00600 or GLKHGKOO_02504 (can also be spontaneous) | -
HMGL_2 | Hydroxymethylglutaryl CoA → Acetoacetate + Acetyl-CoA | cytosol | - | - | -
AAAN | Acetaldehyde + Acetyl-CoA + H+ + NADH ⇌ S-acetoin + CoA + NAD+ | cytosol | - | - | -
VACOAI_2 | 4 H+ + Vinylacetyl-CoA ⇌ Crotonyl-CoA | cytosol | - | - | -
ACTD: Acetoin dehydrogenase | R Acetoin + NAD+ → Diacetyl + H+ + NADH | cytosol | 1.1.1.303 | GLKHGKOO_01830 | -
ACTD_1 | Diacetyl + NADH + H+ → R Acetoin + NAD+ | cytosol | - | GLKHGKOO_01297 | -
ACTDa: Acetoin dehydrogenase | R Acetoin + NADP+ → Diacetyl + H+ + NADPH | cytosol | - | GLKHGKOO_01830 | -
SAOR | Diacetyl + NADH + H+ → S-acetoin + NAD+ | cytosol | - | GLKHGKOO_01297 | -